1648923.37 (emmamglass/ProbioticsAndWomensHealth): Glutathione metabolism
Organism: Bacillus paralicheniformis
9 reactions and 13 genes.
The model file names no subsystems; reactions are grouped by the subsystem or pathway that their identifiers have in BiGG, VMH, KEGG or MetaCyc, so a group may be only a fragment of its pathway.
Identifiers like blh:BaLi_c15060 are KEGG genes, often of other species, which seem to stand in for this genome's matching genes.

1. (5-Glutamyl)-peptide:amino-acid 5-glutamyltransferase (rxn11997_c), EC 2.3.2.2
   R-S-Glutathione + H2O <-> R-S-Cysteinylglycine + L-Glutamate  (cytosol)
   Genes: blh:BaLi_c15060 or bli:BL02481

2. Glutathione Gamma-Glutamylaminopeptidase (rxn33431_c), EC 2.3.2.2, 3.4.19.13
   H2O + GSH <-> L-Glutamate + Cys-Gly  (cytosol)
   Genes: blh:BaLi_c15060 or bli:BL02481

3. Glutathione:L-Amino-Acid 5-Glutamyltransferase (rxn05952_c), EC 2.3.2.2
   L-Amino acid + GSH <-> (5-L-Glutamyl)-L-amino acid + Cys-Gly  (cytosol)
   Genes: blh:BaLi_c15060 or bli:BL02481

4. L-cysteinylglycine dipeptidase (rxn32991_c), EC 3.4.11.1, 3.4.11.2, 3.4.11.23
   H2O + Cys-Gly <-> Glycine + L-Cysteine  (cytosol)
   Genes: tav:G4V39_07670 or blh:BaLi_c34560 or tig:THII_3486 or geb:GM18_3477

5. Glutathione Synthase (rxn27892_c), EC 6.3.2.3
   gamma-Glutamylcysteine + ATP + Glycine -> ADP + Phosphate + GSH + H+  (cytosol)
   Genes: kon:CONE_0444

6. GLUTATHIONE PEROXIDASE 6 (rxn33349_c), EC 1.11.1.9
   H2O2 + 2 GSH -> 2 H2O + Oxidized glutathione  (cytosol)
   Genes: chrs:EAG08_19990 or blh:BaLi_c24150 or kin:AB182_10290 or kos:KORDIASMS9_02905

7. Cytosol Aminopeptidase (rxn31689_c), EC 3.4.11.1, 3.4.11.2, 3.4.11.23
   H2O + R-S-Cysteinylglycine <-> R-S-Alanine + Glycine  (cytosol)
   Genes: tav:G4V39_07670 or blh:BaLi_c34560 or tig:THII_3486 or geb:GM18_3477

8. S-adenosylmethioninamine:cadaverine 3-aminopropyltransferase (rxn12049_c), EC 2.5.1.16
   Cadaverine + S-Adenosylmethioninamine <-> Aminopropylcadaverine + H+ + 5-Methylthioadenosine  (cytosol)
   Genes: bli:BL03920

9. Isocitrate Dehydrogenase (Nadp+) (rxn33806_c), EC 1.1.1.42
   NADP + Isocitrate -> NADPH + CO2 + 2-Oxoglutarate  (cytosol)
   Genes: blh:BaLi_c31420

Genes: blh:BaLi_c15060, bli:BL02481, bli:BL03920, kon:CONE_0444, tav:G4V39_07670, blh:BaLi_c34560, tig:THII_3486, geb:GM18_3477, chrs:EAG08_19990, blh:BaLi_c24150, kin:AB182_10290, kos:KORDIASMS9_02905, blh:BaLi_c31420